Folate metabolism in Salmonella enterica subsp enterica serovar Enteritidis str 648899 3 17
Subsystem of AGORA2 Salmonella enterica subsp enterica serovar Enteritidis str 648899 3 17, a genome-scale metabolic model of Salmonella enterica subsp enterica serovar Enteritidis str 648899 3 17, version 2.01. It holds 28 reactions and 31 genes.

- chorismate + L-glutamine -> 4-amino-4-deoxychorismate + L-glutamate in the cytosol. 4-amino-4-deoxychorismate synthase (EC 2.6.1.85), encoded by 984221.3.1861_22.peg or 984221.3.4676_21.peg.
- 4-amino-4-deoxychorismate -> 4-Aminobenzoate + H+ + Pyruvate in the cytosol. 4-aminobenzoate synthase (EC 4.1.3.38), encoded by 984221.3.3006.peg.
- 2-Amino-4-hydroxy-6-hydroxymethyl-7,8-dihydropteridine + 4-Aminobenzoate -> Dihydropteroate + H2O in the cytosol. dihydropteroate synthase (EC 2.5.1.15), encoded by (WP_000764713.1 or SEEE9317_RS40575) or WP_000445198.1.
- ATP + Dihydropteroate + L-glutamate -> ADP + 7,8-Dihydrofolate + H+ + phosphate in the cytosol. dihydrofolate synthase (EC 6.3.2.12), encoded by 984221.3.2242_11_19.peg.
- 7,8-Dihydrofolate + NADP+ <-> Folate + NADPH in the cytosol. dihydrofolate reductase (EC 1.5.1.3), encoded by SEEE9317_RS42395 or WP_000624379.1.
- 7,8-Dihydrofolate + H+ + NADPH <-> NADP+ + 5,6,7,8-Tetrahydrofolate in the cytosol. Dihydrofolate Reductase (EC 1.5.1.3), encoded by 984221.3.3771_12.peg.
- 5-formyltetrahydrofolate(2-) + L-glutamate <-> H+ + N-Formyl-L-glutamate + 5,6,7,8-Tetrahydrofolate in the cytosol. 5-Formyltetrahydrofolate:L-glutamate N-formiminotransferase, encoded by WP_001285173.1 or SEEE9317_RS45045.
- ATP + L-glutamate + 5,6,7,8-Tetrahydrofolate -> ADP + H+ + phosphate + Tetrahydrofolyl-[Glu](2) in the cytosol. TetrahydrofolateL-glutamate gamma-ligase (ADP-forming) (EC 6.3.2.17), encoded by 984221.3.2242_11_19.peg.
- 5-Formiminotetrahydrofolate + L-glutamate <-> N-Formimidoyl-L-glutamate + H+ + 5,6,7,8-Tetrahydrofolate in the cytosol. Glutamate formiminotransferase (EC 2.1.2.5) @ Glutamate formyltransferase, encoded by WP_001285173.1 or SEEE9317_RS45045.
- Glycine + NAD+ + 5,6,7,8-Tetrahydrofolate -> CO2 + 5,10-Methylenetetrahydrofolate + NADH + Ammonium in the cytosol. Glycine Cleavage System (EC 2.1.2.10), encoded by WP_001266937.1 or WP_000972965.1 or (SEEE9317_RS37860 or WP_001028590.1).
- 5-Methyltetrahydrofolate + NADP+ <-> 2 H+ + 5,10-Methylenetetrahydrofolate + NADPH in the cytosol. methylenetetrahydrofolate reductase NADPH2 (EC 1.5.1.20), encoded by WP_000007505.1 or SEEE9317_RS31140.
- 5,10-Methylenetetrahydrofolate + NADP+ <-> 5,10-Methenyltetrahydrofolate + NADPH in the cytosol. Methylenetetrahydrofolate Dehydrogenase (NADP) (EC 1.5.1.5), encoded by SEEE9317_RS32050 and SEEE9317_RS32050.
- 5-formyltetrahydrofolate(2-) + H+ <-> H2O + 5,10-Methenyltetrahydrofolate in the cytosol. aminomethyltransferase, encoded by SEEE9317_RS37860 or WP_001028590.1.
- H2O + 5,10-Methenyltetrahydrofolate <-> 10-Formyltetrahydrofolate + H+ in the cytosol. Methenyltetrahydrofolate Cyclohydrolase (EC 3.5.4.9), encoded by SEEE9317_RS32050 and SEEE9317_RS32050.
- 10-Formyltetrahydrofolate + ATP + 4 L-glutamate -> 10-formyltetrahydrofolate-[Glu](5) + ADP + 3 H2O + H+ + phosphate in the cytosol. Folylpolyglutamate Synthetase (10Fthf) (EC 6.3.2.17), encoded by SEEE9317_RS35335 and SEEE9317_RS35335.
- 10-Formyltetrahydrofolate + H2O -> Formate + H+ + 5,6,7,8-Tetrahydrofolate in the cytosol. formyltetrahydrofolate deformylase (EC 3.5.1.10), encoded by WP_001191156.1 or SEEE9317_RS41895.
- N2-Formyl-N1-(5-phospho-D-ribosyl)glycinamide + 2 H+ + 5,6,7,8-Tetrahydrofolate <-> N1-(5-Phospho-D-ribosyl)glycinamide + H2O + 5,10-Methenyltetrahydrofolate in the cytosol. rxn03005, encoded by SEEE9317_RS37860 or WP_001028590.1.
- 2-Amino-4-hydroxy-6-hydroxymethyl-7,8-dihydropteridine diphosphate + 4-Aminobenzoate -> Dihydropteroate + Diphosphate in the cytosol. dihydropteroate synthase (EC 2.5.1.15), encoded by 984221.3.3393.peg.
- meso-2,6-Diaminoheptanedioate + H2O + NADP+ <-> H+ + L-2-Amino-6-oxopimelate + NADPH + Ammonium in the cytosol. Meso-diaminopimelate D-dehydrogenase (EC 1.4.1.16), encoded by 984221.3.2247.peg or 984221.3.2458.peg.
- 7,8-dihydroneopterin 3-triphosphate(4-) + H2O -> Dihydroneopterin monophosphate + H+ + Diphosphate in the cytosol. Dihydroneopterin triphosphate pyrophosphatase (EC 3.6.1.-), no gene assigned.
- Dihydroneopterin monophosphate + H2O -> Dihydroneopterin + phosphate in the cytosol. Dihydroneopterin monophosphate dephosphorylase (EC 3.6.1.-), no gene assigned.
- Dihydroneopterin -> 2-Amino-4-hydroxy-6-hydroxymethyl-7,8-dihydropteridine + glycolaldehyde in the cytosol. dihydroneopterin aldolase (EC 4.1.2.25), encoded by 984221.3.3476_7.peg.
- 2-Amino-4-hydroxy-6-hydroxymethyl-7,8-dihydropteridine + ATP -> 2-Amino-4-hydroxy-6-hydroxymethyl-7,8-dihydropteridine diphosphate + AMP + H+ in the cytosol. 2-amino-4-hydroxy-6-hydroxymethyldihydropteridine diphosphokinase (EC 2.7.6.3), encoded by 984221.3.4435.peg.
- 5-formyltetrahydrofolate(2-) + ATP -> ADP + 5,10-Methenyltetrahydrofolate + phosphate in the cytosol. 5-Formethyltetrahydrofolate Cyclo-Ligase (EC 6.3.3.2), encoded by (WP_001574944.1 or SEEE9317_RS36595) or WP_001263753.1.
- GTP + H2O -> Formamidopyrimidine nucleoside triphosphate in the cytosol. GTP 7, 8-8, 9-Dihydrolase (EC 3.5.4.16), encoded by SEEE9317_RS38535.
- Formamidopyrimidine nucleoside triphosphate + H2O -> 2,5-Diaminopyrimidine nucleoside triphosphate + Formate + H+ in the cytosol. Formamidopyrimidine Nucleoside Triphosphate 7, 8-8, 9-Dihydrolase (EC 3.5.4.16), encoded by SEEE9317_RS38535.
- 2,5-Diaminopyrimidine nucleoside triphosphate -> 2,5-Diamino-6-(5-triphosphoryl-3,4-trihydroxy-2-oxopentyl)- amino-4-oxopyrimidine in the cytosol. GTP 7, 8-8, 9-Dihydrolase (EC 3.5.4.16), encoded by SEEE9317_RS38535.
- 7,8-dihydroneopterin 3-triphosphate(4-) + H2O -> 2,5-Diamino-6-(5-triphosphoryl-3,4-trihydroxy-2-oxopentyl)- amino-4-oxopyrimidine in the cytosol. 2-Amino-4-Hydroxy-6- (Erythro-1, 2, 3-Trihydroxypropyl) Dihydropteridine Triphosphate 7, 8-8, 9-Dihydrolase (EC 3.5.4.16), encoded by SEEE9317_RS38535.

Genes: WP_001285173.1, SEEE9317_RS45045, 984221.3.3006.peg, 984221.3.1861_22.peg, 984221.3.4676_21.peg, 984221.3.2247.peg, 984221.3.2458.peg, SEEE9317_RS42395, WP_000624379.1, 984221.3.3771_12.peg, 984221.3.2242_11_19.peg, 984221.3.3476_7.peg, WP_000764713.1, SEEE9317_RS40575, WP_000445198.1, 984221.3.3393.peg, SEEE9317_RS37860, WP_001028590.1, SEEE9317_RS35335, WP_001574944.1, SEEE9317_RS36595, WP_001263753.1, WP_001191156.1, SEEE9317_RS41895, WP_001266937.1, WP_000972965.1, 984221.3.4435.peg, WP_000007505.1, SEEE9317_RS31140, SEEE9317_RS32050, SEEE9317_RS38535